Amino sugar and nucleotide sugar metabolism in Candidatus Gastranaerophilales bacterium MH_37
Subsystem of 1906168.0 (lanl/friendlyNets), a genome-scale metabolic model of Candidatus Gastranaerophilales bacterium MH_37. It holds 11 reactions and 9 genes.
The model file names no subsystems; reactions are grouped by the subsystem or pathway that their identifiers have in BiGG, VMH, KEGG or MetaCyc, so a group may be only a fragment of its pathway.

reaction | equation | compartment | EC | gene rule | PMID
rxn01484_c0: N-Acetyl-D-glucosamine-6-phosphate amidohydrolase | N-Acetyl-D-glucosamine 6-phosphate + H2O ⇌ Acetate + D-Glucosamine phosphate | cytosol | 3.5.1.25 | MCX4274868.1 | -
rxn01485_c0: D-Glucosamine 1-phosphate 1,6-phosphomutase | D-Glucosamine1-phosphate ⇌ D-Glucosamine phosphate | cytosol | 5.4.2.10 | MCX4274266.1 | -
rxn01506_c0: N-Acetyl-D-glucosamine 6-phosphate 2-epimerase | N-Acetyl-D-glucosamine 6-phosphate ⇌ N-Acetylmannosamine 6-phosphate | cytosol | 5.1.3.9 | MCX4275511.1 | -
rxn02285_c0: UDP-N-acetylmuramate:NADP+ oxidoreductase | NADP + UDP-MurNAc ⇌ UDP-N-acetylglucosamine enolpyruvate + NADPH + H+ | cytosol | 1.1.1.158, 1.3.1.98 | MCX4275287.1 | -
rxn00016_c0: chitobiose N-acetylglucosaminohydrolase | Chitobiose + H2O → 2 N-Acetyl-D-glucosamine | cytosol | 3.2.1.52 | MCX4276029.1 | -
rxn03638_c0: Acetyl-CoA:D-glucosamine-1-phosphate N-acetyltransferase | D-Glucosamine1-phosphate + Acetyl-CoA → N-Acetyl-D-glucosamine1-phosphate + CoA + H+ | cytosol | 2.3.1.157 | MCX4274371.1 and MCX4274371.1 | -
rxn00293_c0: UTP:N-acetyl-alpha-D-glucosamine-1-phosphate uridylyltransferase | UTP + N-Acetyl-D-glucosamine1-phosphate → PPi + UDP-N-acetylglucosamine | cytosol | 2.7.7.23 | MCX4274371.1 and MCX4274371.1 | -
rxn00292_c0: UDP-N-acetyl-D-glucosamine 2-epimerase | H2O + UDP-N-acetylglucosamine → N-Acetyl-D-mannosamine + UDP | cytosol | 3.2.1.183, 5.1.3.14 | MCX4274809.1 | -
rxn01316_c0: phosphoenolpyruvate:N-acetyl-D-mannosamine C-(1-carboxyvinyl)transferase (phosphate-hydrolysing, 2-carboxy-2-oxoethyl-forming) | H2O + Phosphoenolpyruvate + N-Acetyl-D-mannosamine → Neu5Ac + Phosphate | cytosol | 2.5.1.56, 4.1.3.19 | MCX4275926.1 | -
rxn00297_c0: UDP-N-acetyl-D-glucosamine 2-epimerase | UDP-N-acetylglucosamine ⇌ UDP-N-acetyl-D-mannosamine | cytosol | 5.1.3.14 | MCX4274809.1 | -
rxn00461_c0: Phosphoenolpyruvate:UDP-N-acetyl-D-glucosamine 1-carboxyvinyl-transferase | UDP-N-acetylglucosamine + Phosphoenolpyruvate → Phosphate + UDP-N-acetylglucosamine enolpyruvate | cytosol | 2.5.1.7 | MCX4275230.1 | -

Genes: MCX4274809.1, MCX4274868.1, MCX4275926.1, MCX4275511.1, MCX4275287.1, MCX4275230.1, MCX4276029.1, MCX4274371.1, MCX4274266.1